A KEGG organism pathway
Organism: Campylobacter jejuni subsp. jejuni NCTC 11168-BN148 (Prokaryotes > Bacteria > Campylobacterota > Campylobacter)
Projected from a reference pathway through KEGG orthologs, so not all of it need apply to this organism.

Genes:
- rpoB (BN148_0478): DNA-directed RNA polymerase subunit beta [K03043; EC 2.7.7.6]
- rpoC (BN148_0479): DNA-directed RNA polymerase subunit beta' [K03046; EC 2.7.7.6]
- rpoA (BN148_1595): DNA-directed RNA polymerase subunit alpha [K03040; EC 2.7.7.6]
- rpoZ (BN148_1273c): DNA-directed RNA polymerase subunit omega [K03060; EC 2.7.7.6]

Name of this pathway: RNA polymerase - Campylobacter jejuni subsp. jejuni NCTC 11168-BN148
KEGG pathway cjb03020
Class: Genetic Information Processing > Transcription
